Purine metabolism in Chlamydomonas reinhardtii
Subsystem of PlantSEED_Cre_mdl_imported_SEED_model (Fxe/biomodels), a genome-scale metabolic model of Chlamydomonas reinhardtii. It holds 46 reactions and 76 genes.
The model file names no subsystems; reactions are grouped by the subsystem or pathway that their identifiers have in BiGG, VMH, KEGG or MetaCyc, so a group may be only a fragment of its pathway.

- H+ + ATP + AMP <=> 2 ADP in the cytosol_0. ATP:AMP phosphotransferase (EC 2.7.4.3), encoded by Cre16.g676050.t1.1 or Cre07.g325723.t1.1 or Cre16.g687500.t1.1 or Cre12.g557600.t1.1_CDS or Cre12.g557600.t1.1 or Cre12.g494850.t1.2_CDS or Cre07.g325723.t1.1_CDS or Cre13.g603700.t1.2_CDS or Cre03.g176833.t1.1 or Cre16.g676050.t1.1_CDS or Cre12.g494850.t1.2 or Cre16.g687500.t1.1_CDS or Cre03.g176833.t1.1_CDS or Cre13.g603700.t1.2.
- AMP + H+ + ATP <=> 2 ADP in the stroma_0. ATP:AMP phosphotransferase (EC 2.7.4.3), encoded by Cre16.g687500.t1.1_CDS or Cre03.g176833.t1.1_CDS or Cre13.g603700.t1.2 or Cre03.g176833.t1.1 or Cre16.g676050.t1.1_CDS or Cre12.g494850.t1.2 or Cre12.g557600.t1.1 or Cre12.g494850.t1.2_CDS or Cre07.g325723.t1.1_CDS or Cre13.g603700.t1.2_CDS or Cre07.g325723.t1.1 or Cre16.g676050.t1.1 or Cre12.g557600.t1.1_CDS or Cre16.g687500.t1.1.
- H+ + AMP + ATP <=> 2 ADP in the mitochondria_0. ATP:AMP phosphotransferase (EC 2.7.4.3), encoded by Cre13.g603700.t1.2 or Cre03.g176833.t1.1_CDS or Cre16.g687500.t1.1_CDS or Cre16.g676050.t1.1_CDS or Cre03.g176833.t1.1 or Cre12.g494850.t1.2 or Cre12.g557600.t1.1 or Cre13.g603700.t1.2_CDS or Cre12.g494850.t1.2_CDS or Cre07.g325723.t1.1_CDS or Cre16.g676050.t1.1 or Cre07.g325723.t1.1 or Cre12.g557600.t1.1_CDS or Cre16.g687500.t1.1.
- ATP + H+ + AMP <=> 2 ADP in the nucleus_0. ATP:AMP phosphotransferase (EC 2.7.4.3), encoded by Cre07.g325723.t1.1 or Cre16.g676050.t1.1 or Cre16.g687500.t1.1 or Cre12.g557600.t1.1_CDS or Cre12.g557600.t1.1 or Cre12.g494850.t1.2_CDS or Cre07.g325723.t1.1_CDS or Cre13.g603700.t1.2_CDS or Cre03.g176833.t1.1 or Cre16.g676050.t1.1_CDS or Cre12.g494850.t1.2 or Cre16.g687500.t1.1_CDS or Cre03.g176833.t1.1_CDS or Cre13.g603700.t1.2.
- H2O + 2 H+ + Urea => 2 NH3 + CO2 in the cytosol_0. Urea amidohydrolase (EC 3.5.1.5), encoded by unknown gene.
- Adenosine + ATP => H+ + ADP + AMP in the cytosol_0. ATP:adenosine 5'-phosphotransferase (EC 2.7.1.20, 2.7.1.74), encoded by Cre03.g204601.t1.1 or Cre03.g204601.t1.1_CDS.
- ATP + GDP <=> ADP + GTP in the cytosol_0. ATP GDP phosphotransferase (EC 2.7.4.6), encoded by Cre12.g558700.t1.2 or Cre12.g558700.t1.2_CDS or Cre16.g654300.t1.2_CDS or Cre16.g650550.t2.1_CDS or Cre07.g325734.t1.1_CDS or Cre16.g650550.t1.2_CDS or Cre16.g650550.t2.1 or Cre16.g650550.t1.2 or Cre07.g325734.t1.1 or Cre16.g654300.t1.2.
- GDP + ATP <=> ADP + GTP in the stroma_0. ATP GDP phosphotransferase d0 (EC 2.7.4.6), encoded by Cre07.g325734.t1.1_CDS or Cre12.g558700.t1.2 or Cre16.g650550.t2.1_CDS or Cre16.g654300.t1.2_CDS or Cre12.g558700.t1.2_CDS or Cre07.g325734.t1.1 or Cre16.g654300.t1.2 or Cre16.g650550.t1.2_CDS or Cre16.g650550.t2.1 or Cre16.g650550.t1.2.
- ATP + GDP <=> GTP + ADP in the mitochondria_0. ATP GDP phosphotransferase m0 (EC 2.7.4.6), encoded by Cre12.g558700.t1.2 or Cre16.g654300.t1.2_CDS or Cre16.g650550.t2.1_CDS or Cre12.g558700.t1.2_CDS or Cre07.g325734.t1.1_CDS or Cre16.g650550.t1.2_CDS or Cre16.g650550.t1.2 or Cre16.g650550.t2.1 or Cre07.g325734.t1.1 or Cre16.g654300.t1.2.
- GDP + ATP <=> GTP + ADP in the nucleus_0. ATP GDP phosphotransferase n0 (EC 2.7.4.6), encoded by Cre07.g325734.t1.1 or Cre16.g654300.t1.2 or Cre16.g650550.t1.2_CDS or Cre16.g650550.t2.1 or Cre16.g650550.t1.2 or Cre07.g325734.t1.1_CDS or Cre12.g558700.t1.2 or Cre16.g654300.t1.2_CDS or Cre16.g650550.t2.1_CDS or Cre12.g558700.t1.2_CDS.
- GDP + ATP <=> GTP + ADP in the peroxisome_0. ATP GDP phosphotransferase x0 (EC 2.7.4.6), encoded by Cre16.g650550.t2.1 or Cre16.g650550.t1.2 or Cre16.g650550.t1.2_CDS or Cre16.g654300.t1.2 or Cre07.g325734.t1.1 or Cre16.g654300.t1.2_CDS or Cre12.g558700.t1.2_CDS or Cre16.g650550.t2.1_CDS or Cre12.g558700.t1.2 or Cre07.g325734.t1.1_CDS.
- H2O + L-Glutamine + PRPP => L-Glutamate + H+ + PPi + 5-Phosphoribosylamine in the stroma_0. 5 phosphoribosylamine diphosphate phospho alpha D ribosyltransferase glutamate amidating d0 (EC 2.4.2.14), encoded by Cre05.g234638.t1.1 or Cre05.g234638.t1.1_CDS.
- ATP + 5-Phosphoribosylamine + Glycine => Phosphate + H+ + ADP + GAR in the stroma_0. 5-Phospho-D-ribosylamine:glycine ligase (ADP-forming) (EC 6.3.4.13), encoded by Cre18.g749647.t1.1 or Cre18.g749497.t1.1 or Cre18.g749497.t1.1_CDS or Cre09.g404903.t1.1 or Cre09.g404903.t1.1_CDS or Cre18.g749647.t1.1_CDS.
- 10-Formyltetrahydrofolate + GAR => N-Formyl-GAR + Tetrahydrofolate + H+ in the stroma_0. 10 Formyltetrahydrofolate 5 phosphoribosylglycinamide formyltransferase d0 (EC 2.1.2.2), encoded by Cre12.g550700.t1.2 or Cre12.g550700.t1.2_CDS.
- L-Glutamine + ATP + N-Formyl-GAR + H2O => Phosphate + ADP + H+ + L-Glutamate + 5'-Phosphoribosylformylglycinamidine in the stroma_0. 5 Phosphoribosylformylglycinamide L glutamine amido ligase ADP forming d0 (EC 6.3.5.3), encoded by Cre08.g364800.t1.2 or Cre08.g364800.t1.2_CDS.
- ATP + 5'-Phosphoribosylformylglycinamidine => H+ + AIR + ADP + Phosphate in the stroma_0. 2 Formamido N1 5 phosphoribosylacetamidine cyclo ligase ADP forming d0 (EC 6.3.3.1), encoded by Cre07.g318750.t1.2_CDS or Cre07.g318750.t1.2.
- 5'-Phosphoribosyl-4-carboxy-5-aminoimidazole + H+ <=> CO2 + AIR in the stroma_0. 1-(5-Phospho-D-ribosyl)-5-amino-4-imidazolecarboxylate carboxy-lyase (EC 4.1.1.21), encoded by Cre12.g503300.t1.2 or Cre12.g503300.t1.2_CDS.
- H2O + IMP <=> FAICAR in the stroma_0. IMP 1,2-hydrolase (decyclizing) (EC 2.1.2.3, 3.5.4.10), encoded by Cre12.g537581.t1.1 or Cre12.g537581.t1.1_CDS.
- H2O + IMP + NAD <=> H+ + NADH + XMP in the cytosol_0. IMP:NAD+ oxidoreductase (EC 1.1.1.205), encoded by Cre14.g614300.t1.2 or Cre14.g614300.t1.2_CDS or Cre09.g405800.t1.2_CDS or Cre09.g405800.t1.2.
- XMP + ATP + H2O + L-Glutamine => PPi + GMP + L-Glutamate + 3 H+ + AMP in the cytosol_0. Xanthosine-5'-phosphate:L-glutamine amido-ligase (AMP-forming) (EC 6.3.5.2), encoded by Cre02.g092900.t1.2 or Cre02.g092900.t1.2_CDS.
- H+ + ATP + GMP <=> ADP + GDP in the cytosol_0. ATP GMP phosphotransferase (EC 2.7.4.8), encoded by Cre09.g394102.t1.1_CDS or Cre09.g389208.t1.1 or Cre12.g519950.t1.1_CDS or Cre08.g377350.t1.1_CDS or Cre09.g394102.t1.1 or Cre02.g084950.t1.2_CDS or Cre08.g377350.t1.1 or Cre09.g389208.t1.1_CDS or Cre02.g084950.t1.2 or Cre12.g519950.t1.1.
- GTP + IMP + L-Aspartate => GDP + 2 H+ + Adenylosuccinate + Phosphate in the stroma_0. IMP:L-aspartate ligase (GDP-forming) (EC 6.3.4.4), encoded by Cre17.g734100.t1.2_CDS or Cre17.g734100.t1.2.
- Adenylosuccinate <=> Fumarate + AMP in the stroma_0. N6 1 2 dicarboxyethylAMP AMP lyase fumarate forming d0 (EC 4.3.2.2), encoded by Cre13.g565321.t1.1_CDS or Cre13.g565321.t1.1 or Cre13.g565450.t1.2_CDS or Cre13.g565450.t1.2.
- SAICAR <=> Fumarate + AICAR + H+ in the stroma_0. 1 5 Phosphoribosyl 5 amino 4 N succinocarboxamide imidazole AMP lyase d0 (EC 4.3.2.2), encoded by Cre13.g565450.t1.2_CDS or Cre13.g565321.t1.1 or Cre13.g565321.t1.1_CDS or Cre13.g565450.t1.2.
- AICAR + 10-Formyltetrahydrofolate => Tetrahydrofolate + FAICAR in the stroma_0. 10 Formyltetrahydrofolate 5 phosphoribosyl 5 amino 4 imidazolecarboxamide formyltransferase d0 (EC 2.1.2.3), encoded by Cre12.g537581.t1.1 or Cre12.g537581.t1.1_CDS.
- ATP + dADP <=> dATP + ADP in the cytosol_0. ATP dADP phosphotransferase (EC 2.7.4.6), encoded by Cre07.g325734.t1.1_CDS or Cre12.g558700.t1.2 or Cre16.g654300.t1.2_CDS or Cre12.g558700.t1.2_CDS or Cre16.g650550.t2.1_CDS or Cre07.g325734.t1.1 or Cre16.g654300.t1.2 or Cre16.g650550.t1.2_CDS or Cre16.g650550.t2.1 or Cre16.g650550.t1.2.
- ATP + dADP <=> dATP + ADP in the stroma_0. ATP dADP phosphotransferase d0 (EC 2.7.4.6), encoded by Cre16.g654300.t1.2 or Cre07.g325734.t1.1 or Cre16.g650550.t2.1 or Cre16.g650550.t1.2 or Cre16.g650550.t1.2_CDS or Cre07.g325734.t1.1_CDS or Cre16.g650550.t2.1_CDS or Cre16.g654300.t1.2_CDS or Cre12.g558700.t1.2_CDS or Cre12.g558700.t1.2.
- ATP + dADP <=> ADP + dATP in the mitochondria_0. ATP dADP phosphotransferase m0 (EC 2.7.4.6), encoded by Cre07.g325734.t1.1_CDS or Cre12.g558700.t1.2 or Cre12.g558700.t1.2_CDS or Cre16.g654300.t1.2_CDS or Cre16.g650550.t2.1_CDS or Cre07.g325734.t1.1 or Cre16.g654300.t1.2 or Cre16.g650550.t1.2_CDS or Cre16.g650550.t1.2 or Cre16.g650550.t2.1.
- dADP + ATP <=> dATP + ADP in the nucleus_0. ATP dADP phosphotransferase n0 (EC 2.7.4.6), encoded by Cre16.g654300.t1.2 or Cre07.g325734.t1.1 or Cre16.g650550.t1.2 or Cre16.g650550.t2.1 or Cre16.g650550.t1.2_CDS or Cre07.g325734.t1.1_CDS or Cre12.g558700.t1.2_CDS or Cre16.g654300.t1.2_CDS or Cre16.g650550.t2.1_CDS or Cre12.g558700.t1.2.
- dADP + ATP <=> ADP + dATP in the peroxisome_0. ATP dADP phosphotransferase x0 (EC 2.7.4.6), encoded by Cre07.g325734.t1.1_CDS or Cre12.g558700.t1.2 or Cre16.g650550.t2.1_CDS or Cre16.g654300.t1.2_CDS or Cre12.g558700.t1.2_CDS or Cre07.g325734.t1.1 or Cre16.g654300.t1.2 or Cre16.g650550.t1.2_CDS or Cre16.g650550.t1.2 or Cre16.g650550.t2.1.
- dGDP + ATP <=> ADP + dGTP in the cytosol_0. ATP dGDP phosphotransferase (EC 2.7.4.6), encoded by Cre16.g650550.t2.1 or Cre16.g650550.t1.2 or Cre16.g650550.t1.2_CDS or Cre16.g654300.t1.2 or Cre07.g325734.t1.1 or Cre16.g654300.t1.2_CDS or Cre16.g650550.t2.1_CDS or Cre12.g558700.t1.2_CDS or Cre12.g558700.t1.2 or Cre07.g325734.t1.1_CDS.
- dGDP + ATP <=> dGTP + ADP in the stroma_0. ATP dGDP phosphotransferase d0 (EC 2.7.4.6), encoded by Cre16.g650550.t1.2_CDS or Cre16.g650550.t2.1 or Cre16.g650550.t1.2 or Cre07.g325734.t1.1 or Cre16.g654300.t1.2 or Cre12.g558700.t1.2 or Cre16.g654300.t1.2_CDS or Cre16.g650550.t2.1_CDS or Cre12.g558700.t1.2_CDS or Cre07.g325734.t1.1_CDS.
- ATP + dGDP <=> dGTP + ADP in the mitochondria_0. ATP dGDP phosphotransferase m0 (EC 2.7.4.6), encoded by Cre07.g325734.t1.1_CDS or Cre16.g654300.t1.2_CDS or Cre12.g558700.t1.2_CDS or Cre16.g650550.t2.1_CDS or Cre12.g558700.t1.2 or Cre16.g654300.t1.2 or Cre07.g325734.t1.1 or Cre16.g650550.t2.1 or Cre16.g650550.t1.2 or Cre16.g650550.t1.2_CDS.
- ATP + dGDP <=> ADP + dGTP in the nucleus_0. ATP dGDP phosphotransferase n0 (EC 2.7.4.6), encoded by Cre07.g325734.t1.1_CDS or Cre16.g650550.t2.1_CDS or Cre16.g654300.t1.2_CDS or Cre12.g558700.t1.2_CDS or Cre12.g558700.t1.2 or Cre16.g654300.t1.2 or Cre07.g325734.t1.1 or Cre16.g650550.t2.1 or Cre16.g650550.t1.2 or Cre16.g650550.t1.2_CDS.
- dGDP + ATP <=> dGTP + ADP in the peroxisome_0. ATP dGDP phosphotransferase x0 (EC 2.7.4.6), encoded by Cre16.g650550.t1.2_CDS or Cre16.g650550.t2.1 or Cre16.g650550.t1.2 or Cre07.g325734.t1.1 or Cre16.g654300.t1.2 or Cre12.g558700.t1.2 or Cre16.g654300.t1.2_CDS or Cre12.g558700.t1.2_CDS or Cre16.g650550.t2.1_CDS or Cre07.g325734.t1.1_CDS.
- ATP + H2O + L-Glutamine + N-Formyl-GAR => Phosphate + L-Glutamate + 5'-Phosphoribosylformylglycinamidine + ADP + H+ in the mitochondria_0. 5 Phosphoribosylformylglycinamide L glutamine amido ligase ADP forming m0 (EC 6.3.5.3), encoded by Cre08.g364800.t1.2_CDS or Cre08.g364800.t1.2.
- L-Aspartate + 5'-Phosphoribosyl-4-carboxy-5-aminoimidazole + ATP => Phosphate + ADP + SAICAR + H+ in the stroma_0. 1 5 Phosphoribosyl 5 amino 4 carboxyimidazole L aspartate ligase ADP forming d0 (EC 6.3.2.6), encoded by Cre03.g202113.t1.1 or Cre03.g202113.t1.1_CDS.
- Guanosine + H2O <=> beta-D-Ribofuranose + Guanine in the cytosol_0. Guanosine ribohydrolase (EC 3.2.2.1), encoded by unknown gene.
- Guanine + PRPP => PPi + GMP + H+ in the cytosol_0. GMP diphosphate 5 phospho alpha D ribosyltransferase (EC 2.4.2.22, 2.4.2.7, 2.4.2.8), encoded by unknown gene.
- H2O + Adenosine <=> Adenine + beta-D-Ribofuranose in the cytosol_0. N ribosyladenine ribohydrolase (EC 3.2.2.1, 3.2.2.7), encoded by unknown gene.
- Adenine + PRPP => AMP + PPi + H+ in the cytosol_0. AMP diphosphate phospho D ribosyltransferase (EC 2.4.2.7, 2.4.2.8), encoded by Cre17.g704850.t1.2 or Cre17.g704850.t1.2_CDS.
- ATP + Sulfate => PPi + APS in the cytosol_0. sulfate adenylyltransferase (EC 2.7.7.4), encoded by Cre03.g203850.t1.2 or Cre02.g107450.t1.2 or Cre03.g203850.t1.2_CDS or Cre02.g107450.t1.2_CDS.
- ATP + APS => 3-phosphoadenylylsulfate + ADP + H+ in the cytosol_0. ATP:adenylylsulfate 3'-phosphotransferase (EC 2.7.1.25), encoded by Cre16.g677500.t1.2_CDS or Cre16.g677500.t1.2.
- Sulfate + ATP => PPi + APS in the stroma_0. Sulfate adenylyltransferase d0 (EC 2.7.7.4), encoded by Cre02.g107450.t1.2_CDS or Cre03.g203850.t1.2_CDS or Cre02.g107450.t1.2 or Cre03.g203850.t1.2.
- ATP + APS => 3-phosphoadenylylsulfate + H+ + ADP in the stroma_0. ATP:adenylylsulfate 3'-phosphotransferase (EC 2.7.1.25), encoded by Cre16.g677500.t1.2_CDS or Cre16.g677500.t1.2.
- ATP + Sulfate => APS + PPi in the nucleus_0. sulfate adenylyltransferase n0 (EC 2.7.7.4), encoded by Cre03.g203850.t1.2 or Cre02.g107450.t1.2 or Cre03.g203850.t1.2_CDS or Cre02.g107450.t1.2_CDS.

Genes: Cre16.g676050.t1.1, Cre07.g325723.t1.1, Cre16.g687500.t1.1, Cre12.g557600.t1.1_CDS, Cre12.g557600.t1.1, Cre12.g494850.t1.2_CDS, Cre07.g325723.t1.1_CDS, Cre13.g603700.t1.2_CDS, Cre03.g176833.t1.1, Cre16.g676050.t1.1_CDS, Cre12.g494850.t1.2, Cre16.g687500.t1.1_CDS, Cre03.g176833.t1.1_CDS, Cre13.g603700.t1.2, Cre03.g204601.t1.1, Cre03.g204601.t1.1_CDS, Cre17.g704850.t1.2, Cre17.g704850.t1.2_CDS, Cre12.g558700.t1.2, Cre12.g558700.t1.2_CDS, Cre16.g654300.t1.2_CDS, Cre16.g650550.t2.1_CDS, Cre07.g325734.t1.1_CDS, Cre16.g650550.t1.2_CDS, Cre16.g650550.t2.1, Cre16.g650550.t1.2, Cre07.g325734.t1.1, Cre16.g654300.t1.2, Cre09.g394102.t1.1_CDS, Cre09.g389208.t1.1, Cre12.g519950.t1.1_CDS, Cre08.g377350.t1.1_CDS, Cre09.g394102.t1.1, Cre02.g084950.t1.2_CDS, Cre08.g377350.t1.1, Cre09.g389208.t1.1_CDS, Cre02.g084950.t1.2, Cre12.g519950.t1.1, Cre16.g677500.t1.2_CDS, Cre16.g677500.t1.2, Cre05.g234638.t1.1, Cre05.g234638.t1.1_CDS, Cre13.g565321.t1.1_CDS, Cre13.g565321.t1.1, Cre13.g565450.t1.2_CDS, Cre13.g565450.t1.2, Cre12.g537581.t1.1, Cre12.g537581.t1.1_CDS, Cre14.g614300.t1.2, Cre14.g614300.t1.2_CDS, Cre09.g405800.t1.2_CDS, Cre09.g405800.t1.2, Cre17.g734100.t1.2_CDS, Cre17.g734100.t1.2, Cre02.g092900.t1.2, Cre02.g092900.t1.2_CDS, Cre18.g749647.t1.1, Cre18.g749497.t1.1, Cre18.g749497.t1.1_CDS, Cre09.g404903.t1.1, Cre09.g404903.t1.1_CDS, Cre18.g749647.t1.1_CDS, Cre07.g318750.t1.2_CDS, Cre07.g318750.t1.2, Cre12.g503300.t1.2, Cre12.g503300.t1.2_CDS, Cre12.g550700.t1.2, Cre12.g550700.t1.2_CDS, Cre08.g364800.t1.2, Cre08.g364800.t1.2_CDS, Cre03.g202113.t1.1, Cre03.g202113.t1.1_CDS, Cre03.g203850.t1.2, Cre02.g107450.t1.2, Cre03.g203850.t1.2_CDS, Cre02.g107450.t1.2_CDS